Glycosphingolipid metabolism in an organism or community that the file does not name
Subsystem of Skeletal Muscle ['T1(81358)'] (ACabbia/tissueModels-distance), a genome-scale metabolic model of an organism or community that the file does not name. It holds 3 reactions and 1 gene.
The model file names no subsystems; reactions are grouped by the subsystem or pathway that their identifiers have in BiGG, VMH, KEGG or MetaCyc, so a group may be only a fragment of its pathway.

- N-acylsphingosine + UDP-D-galactose(2-) => N-acyl-beta-D-galactosylsphingosine + H+ + UDP(3-) in the cytoplasm. RE2677, no gene assigned.
- D-glucosyl-N-acylsphingosine + UDP-D-galactose(2-) => beta-D-galactosyl-(1->4)-beta-D-glucosyl-(1<->1)-N-acylsphingosine + H+ + UDP(3-) in the cytoplasm. RE2680, no gene assigned.
- psychosine(1+) + H2O <=> D-galactose + sphingosine(1+) in the lysosome. RE2717, encoded by HGNC:4115.